AGORA2 Bacteroides vulgatus ERR2230086: Glutathione metabolism
Organism: Bacteroides vulgatus ERR2230086
3 reactions and 7 genes.

1. Alanyl Aminopeptidase (Cys-Gly) (AMPTASECG), EC 3.4.11.1, 3.4.11.2, 3.4.11.23, 3.4.13.-, 3.4.13.18
   L-cysteinylglycine + Water => L-cysteine + Glycine  (cytosol)
   Genes: (ERR2230086.contigs.RAST.CDS.3279 or ERR2230086.contigs.RAST.CDS.3789) or ERR2230086.contigs.RAST.CDS.2678 or (ERR2230086.contigs.RAST.CDS.4502 or ERR2230086.contigs.RAST.CDS.2574) or ERR2230086.contigs.RAST.CDS.1413 or ERR2230086.contigs.RAST.CDS.1413

2. Gamma-Glutamylcysteine Synthetase (GLUCYS), EC 6.3.2.2
   ATP + L-cysteine + L-glutamate => ADP + gamma-L-Glutamyl-L-cysteine + proton + hydrogenphosphate  (cytosol)
   Genes: ERR2230086.contigs.RAST.CDS.4275

3. Glutathione Synthetase (GTHS), EC 6.3.2.3
   ATP + gamma-L-Glutamyl-L-cysteine + Glycine => ADP + Reduced glutathione + proton + hydrogenphosphate  (cytosol)
   Genes: ERR2230086.contigs.RAST.CDS.4275

Genes: ERR2230086.contigs.RAST.CDS.3279, ERR2230086.contigs.RAST.CDS.3789, ERR2230086.contigs.RAST.CDS.2678, ERR2230086.contigs.RAST.CDS.4502, ERR2230086.contigs.RAST.CDS.2574, ERR2230086.contigs.RAST.CDS.1413, ERR2230086.contigs.RAST.CDS.4275